EMBL GEMs Lactococcus lactis subsp lactis Il1403 IL1403: Histidine metabolism
Organism: Lactococcus lactis subsp lactis Il1403 IL1403
9 reactions and 10 genes.
The model file names no subsystems; reactions are grouped by the subsystem or pathway that their identifiers have in BiGG, VMH, KEGG or MetaCyc, so a group may be only a fragment of its pathway.

- 1-(5-Phosphoribosyl)-5-[(5-phosphoribosylamino)methylideneamino]imidazole-4-carboxamide ⇌ 5-[(5-phospho-1-deoxyribulos-1-ylamino)methylideneamino]-1-(5-phosphoribosyl)imidazole-4-carboxamide in the cytosol. 1-(5-phosphoribosyl)-5-[(5-phosphoribosylamino)methylideneamino)imidazole-4-carboxamide isomerase (EC 5.3.1.16), encoded by NP_267369.1.
- L-Glutamine + 5-[(5-phospho-1-deoxyribulos-1-ylamino)methylideneamino]-1-(5-phosphoribosyl)imidazole-4-carboxamide → 5-Amino-1-(5-Phospho-D-ribosyl)imidazole-4-carboxamide + D-erythro-1-(Imidazol-4-yl)glycerol 3-phosphate + L-Glutamate + H+ in the cytosol. Imidazole-glycerol-3-phosphate synthase (EC 4.1.3.-), encoded by NP_267368.1 and NP_267370.1.
- D-erythro-1-(Imidazol-4-yl)glycerol 3-phosphate → H2O + 3-(Imidazol-4-yl)-2-oxopropyl phosphate in the cytosol. Imidazoleglycerol-phosphate dehydratase (EC 4.2.1.19), encoded by NP_267366.1.
- L-Glutamate + 3-(Imidazol-4-yl)-2-oxopropyl phosphate → 2-Oxoglutarate + L-Histidinol phosphate in the cytosol. Histidinol-phosphate transaminase (EC 2.6.1.9), encoded by NP_267362.1.
- H2O + L-Histidinol phosphate → L-Histidinol + Phosphate in the cytosol. Histidinol-phosphatase (EC 3.1.3.15), encoded by NP_267366.1 or NP_267372.1.
- H2O + L-Histidinol + 2 NAD+ → 3 H+ + L-Histidine + 2 NADH in the cytosol. Histidinol dehydrogenase (EC 1.1.1.23), encoded by NP_267365.1.
- ATP + Alpha-D-Ribose 5-phosphate ⇌ AMP + H+ + 5-Phospho-alpha-D-ribose 1-diphosphate in the cytosol. Phosphoribosylpyrophosphate synthetase (EC 2.7.6.1), encoded by NP_266970.1.
- ATP + 5-Phospho-alpha-D-ribose 1-diphosphate → Diphosphate + 1-(5-Phosphoribosyl)-ATP in the cytosol. ATP phosphoribosyltransferase (EC 2.4.2.17), encoded by NP_267364.1.
- H2O + 1-(5-Phosphoribosyl)-ATP → H+ + Diphosphate + 1-(5-Phosphoribosyl)-AMP in the cytosol. Phosphoribosyl-ATP pyrophosphatase (EC 3.6.1.31), encoded by NP_267371.1.